Cardiolipin Biosynthesis CL(22:6(4Z,7Z,10Z,13Z,16Z,19Z)/22:5(7Z,10Z,13Z,16Z,19Z)/16:0/22:5(7Z,10Z,13Z,16Z,19Z)) (SMP0342386)

Organism: Mus musculus
Category: Metabolite Pathway / Metabolic

Description:
Cardiolipin (CL) is an important component of the inner mitochondrial membrane where it constitutes about 20% of the total lipid composition. It is essential for the optimal function of numerous enzymes that are involved in mitochondrial energy metabolism (Wikipedia). Cardiolipin biosynthesis occurs mainly in the mitochondria, but there also exists an alternative synthesis route for CDP-diacylglycerol that takes place in the endoplasmic reticulum. This second route may supplement this pathway. All membrane-localized enzymes are coloured dark green in the image. First, dihydroxyacetone phosphate (or glycerone phosphate) from glycolysis is used by the cytosolic enzyme glycerol-3-phosphate dehydrogenase [NAD(+)] to synthesize sn-glycerol 3-phosphate. Second, the mitochondrial outer membrane enzyme glycerol-3-phosphate acyltransferase esterifies an acyl-group to the sn-1 position of sn-glycerol 3-phosphate to form 1-acyl-sn-glycerol 3-phosphate (lysophosphatidic acid or LPA). Third, the enzyme 1-acyl-sn-glycerol-3-phosphate acyltransferase converts LPA into phosphatidic acid (PA or 1,2-diacyl-sn-glycerol 3-phosphate) by esterifying an acyl-group to the sn-2 position of the glycerol backbone. PA is then transferred to the inner mitochondrial membrane to continue cardiolipin synthesis. Fourth, magnesium-dependent phosphatidate cytidylyltransferase catalyzes the conversion of PA into CDP-diacylglycerol. Fifth, CDP-diacylglycerol--glycerol-3-phosphate 3-phosphatidyltransferase synthesizes phosphatidylglycerophosphate (PGP). Sixth, phosphatidylglycerophosphatase and protein-tyrosine phosphatase dephosphorylates PGP to form phosphatidylglycerol (PG). Last, cardiolipin synthase catalyzes the synthesis of cardiolipin by transferring a phosphatidyl group from a second CDP-diacylglycerol to PG. It requires a divalent metal cation cofactor.

References:
PMID 3027100, PMID 3755721, PMID 3015943, PMID 1721057, PMID 16682971, PMID 16141072